Purine metabolism in Saccharomyces cerevisiae S288C
Subsystem of The Consensus Genome-Scale Metabolic Model of Yeast (hongzhonglu/digital_cell_course), a genome-scale metabolic model of Saccharomyces cerevisiae S288C. It holds 68 reactions and 44 genes.

1. adenosine monophosphate deaminase (r_0143), EC 3.5.4.6
   AMP + H+ + H2O → ammonium + IMP  (cytoplasm)
   Genes: AMD1 [YML035C]
   KEGG R00181; MetaNetX MNXR95824

2. adenylosuccinate synthase (r_0153), EC 6.3.4.4
   GTP + IMP + L-aspartate → adenylo-succinate + GDP + 2 H+ + phosphate  (cytoplasm)
   Genes: ADE12 [YNL220W]
   KEGG R01135; MetaNetX MNXR95495

3. adenylosuccinate lyase (r_0152), EC 4.3.2.2
   adenylo-succinate ⇌ AMP + fumarate  (cytoplasm)
   Genes: ADE13 [YLR359W]
   KEGG R01083; MetaNetX MNXR95493

4. IMP dehydrogenase (r_0565), EC 1.1.1.205
   H2O + IMP + NAD → H+ + NADH + xanthosine-5-phosphate  (cytoplasm)
   Genes: IMD2 [YHR216W] or IMD3 [YLR432W] or IMD4 [YML056C]
   Evidence: PMID 11003640
   KEGG R01130; MetaNetX MNXR100830

5. GMP synthase (r_0514), EC 6.3.5.2
   ATP + H2O + L-glutamine + xanthosine-5-phosphate → AMP + diphosphate + GMP + 2 H+ + L-glutamate  (cytoplasm)
   Genes: GUA1 [YMR217W]
   KEGG R01231; MetaNetX MNXR100384

6. guanylate kinase (r_0528), EC 2.7.4.8
   ATP + GMP → ADP + GDP  (cytoplasm)
   Genes: GUK1 [YDR454C]
   KEGG R00332; MetaNetX MNXR100144

7. guanylate kinase (GMP:dATP) (r_0529), EC 2.7.4.8
   dATP + GMP ⇌ dADP + GDP  (cytoplasm)
   Genes: GUK1 [YDR454C]
   MetaNetX MNXR100145

8. nucleoside diphosphate kinase (r_0796), EC 2.7.4.6
   ATP + dADP → ADP + dATP  (cytoplasm)
   Genes: YNK1 [YKL067W]
   KEGG R01137; MetaNetX MNXR101940

9. dATP deamination (r_1723)
   dATP + H+ + H2O → ammonium + dITP  (cytoplasm)
   MetaNetX MNXR97174

10. nucleoside diphosphate kinase (r_0802), EC 2.7.4.6
   ATP + dIDP ⇌ ADP + dITP  (cytoplasm)
   Genes: YNK1 [YKL067W]
   KEGG R03530; MetaNetX MNXR101934

11. Endopolyphosphatase (EC 3.6.1.10) (Deoxyadenosine triphosphate phosphohydrolase) (dATP phosphohydrolase) (EC 3.6.1.-) (Exopolyphosphatase) (EC 3.6.1.11) (Phosphate metabolism protein 5) (r_4335)
   dATP + H2O → dADP + H+ + phosphate  (cytoplasm)
   Genes: PPN1 [YDR452W]
   Note: added after new annotation (PR #142)

12. dADP deamination (r_1725)
   dADP + H+ + H2O → ammonium + dIDP  (cytoplasm)

13. deoxyadenylate kinase (r_1729)
   ATP + dAMP ⇌ ADP + dADP  (cytoplasm)
   Genes: FAP7 [YDL166C]
   KEGG R01547; MetaNetX MNXR96117

14. 5'-nucleotidase (GMP) (r_1619)
   GMP + H2O → guanosine + phosphate  (cytoplasm)
   Genes: PHM8 [YER037W]
   Evidence: PMID 23670538
   KEGG R01227; MetaNetX MNXR100381

15. guanosine phosphorylase (r_0949), EC 2.4.2.1
   guanosine + phosphate ⇌ alpha-D-ribose 1-phosphate(2-) + guanine  (cytoplasm)
   Genes: PNP1 [YLR209C]
   Evidence: PMID 23670538
   KEGG R02147; MetaNetX MNXR103345

16. inosine phosphorylase (r_0951), EC 2.4.2.1
   inosine + phosphate ⇌ alpha-D-ribose 1-phosphate(2-) + hypoxanthine  (cytoplasm)
   Genes: PNP1 [YLR209C]
   Evidence: PMID 23670538
   KEGG R01863; MetaNetX MNXR103347

17. adenosine phosphorylase (r_4749), EC 2.4.2.1
   adenosine + phosphate ⇌ adenine + alpha-D-ribose 1-phosphate(2-)  (cytoplasm)
   Genes: PNP1 [YLR209C]
   Rhea 27642; KEGG R01561; MetaNetX MNXR133777
   Note: New rxns from databases curation (PR #304)

18. adenine phosphoribosyltransferase (r_0139), EC 2.4.2.7
   adenine + PRPP → AMP + diphosphate  (cytoplasm)
   Genes: APT2 [YDR441C] or APT1 [YML022W]
   Evidence: PMID 9864350
   KEGG R00190; MetaNetX MNXR95482

19. guanine deaminase (r_0526), EC 3.5.4.3
   guanine + H+ + H2O → 9H-xanthine + ammonium  (cytoplasm)
   Genes: GUD1 [YDL238C]
   Evidence: PMID 15565584
   KEGG R01676; MetaNetX MNXR100464

20. deoxyguanosine phosphorylase (r_4758), EC 2.4.2.1
   2'-deoxyguanosine + phosphate ⇌ guanine + 2-deoxy-D-ribose 1-phosphate  (cytoplasm)
   Genes: PNP1 [YLR209C]
   Rhea 27738; KEGG R01969; MetaNetX MNXR146176
   Note: New rxns from databases curation (PR #304)

21. guanosine kinase (r_1821)
   ATP + guanosine → ADP + GMP + H+  (cytoplasm)
   KEGG R01228; MetaNetX MNXR100432

22. 5'-nucleotidase (XMP) (r_1620)
   H2O + xanthosine-5-phosphate → phosphate + xanthosine  (cytoplasm)
   KEGG R02719; MetaNetX MNXR102029

23. inosine monophosphate cyclohydrolase (r_0570), EC 2.1.2.3, 3.5.4.10
   phosphoribosyl-formamido-carboxamide ⇌ H2O + IMP  (cytoplasm)
   Genes: ADE16 [YLR028C] or ADE17 [YMR120C]
   KEGG R01127; MetaNetX MNXR100783

24. adenylate cyclase (r_0147), EC 4.6.1.1
   ATP → 3',5'-cyclic AMP + diphosphate  (cytoplasm)
   Genes: CYR1 [YJL005W]
   KEGG R00089; MetaNetX MNXR95444

25. 3',5'-cyclic-nucleotide phosphodiesterase (r_0033), EC 3.1.4.17, 3.1.4.53
   3',5'-cyclic AMP + H2O → AMP + H+  (cytoplasm)
   Genes: PDE1 [YGL248W] or PDE2 [YOR360C]
   KEGG R00191; MetaNetX MNXR95886

26. adenylate kinase (r_0148), EC 2.7.4.3
   AMP + ATP → 2 ADP  (cytoplasm)
   Genes: FAP7 [YDL166C] or ADK1 [YDR226W]
   KEGG R00127; MetaNetX MNXR95450

27. ATP adenylyltransferase (r_0222), EC 2.7.7.5, 2.7.7.53
   ADP + ATP + H+ → P(1),P(4)-bis(5'-adenosyl) tetraphosphate + phosphate  (cytoplasm)
   Genes: APA2 [YDR530C]
   KEGG R00126; MetaNetX MNXR95435

28. ATP adenylyltransferase (r_0223), EC 2.7.7.5, 2.7.7.53
   ADP + GTP + H+ → P1-(5'-adenosyl),P4-(5'-guanosyl) tetraphosphate + phosphate  (cytoplasm)
   Genes: APA1 [YCL050C]
   MetaNetX MNXR136085

29. ATP adenylyltransferase (r_0224), EC 2.7.7.5, 2.7.7.53
   GDP + GTP + H+ → P(1),P(4)-bis(5'-guanosyl) tetraphosphate + phosphate  (cytoplasm)
   Genes: APA1 [YCL050C]
   MetaNetX MNXR96127

30. nucleoside diphosphate kinase (r_0800), EC 2.7.4.6
   ATP + GDP → ADP + GTP  (cytoplasm)
   Genes: YNK1 [YKL067W]
   KEGG R00330; MetaNetX MNXR96119

31. nucleoside triphosphatase (r_0804), EC 3.6.1.5
   GTP + H2O → GDP + H+ + phosphate  (cytoplasm)
   Genes: FUN12 [YAL035W] or DNM1 [YLL001W] or YND1 [YER005W]
   Evidence: PMID 10409709
   KEGG R00335; MetaNetX MNXR102043

32. nucleoside-diphosphatase (GDP), Golgi (r_0810), EC 3.6.1.42
   GDP + H2O → GMP + H+ + phosphate  (Golgi)
   Genes: GDA1 [YEL042W]
   KEGG R00328; MetaNetX MNXR101928

33. phosphoribosylpyrophosphate amidotransferase (r_0915), EC 2.4.2.14
   H2O + L-glutamine + PRPP → 5-phosphoribosylamine + diphosphate + L-glutamate  (cytoplasm)
   Genes: ADE4 [YMR300C]
   KEGG R01072; MetaNetX MNXR100287

34. phosphoribosylglycinamidine synthetase (r_0914), EC 6.3.3.1, 6.3.4.13
   5-phosphoribosylamine + ATP + L-glycine → 5-phospho-ribosyl-glycineamide + ADP + H+ + phosphate  (cytoplasm)
   Genes: ADE57 [YGL234W]
   KEGG R04144; MetaNetX MNXR103139

35. glycinamide ribotide transformylase (r_0499), EC 2.1.2.2
   10-formyl-THF + 5-phospho-ribosyl-glycineamide → 5'-phosphoribosyl-N-formylglycineamide + H+ + THF  (cytoplasm)
   Genes: ADE8 [YDR408C]
   KEGG R04325; MetaNetX MNXR99623

36. 5'-phosphoribosylformyl glycinamidine synthetase (r_0079), EC 6.3.5.3
   5'-phosphoribosyl-N-formylglycineamide + ATP + H2O + L-glutamine → 5'-phosphoribosyl-N-formylglycineamidine + ADP + H+ + L-glutamate + phosphate  (cytoplasm)
   Genes: ADE6 [YGR061C]
   KEGG R04463; MetaNetX MNXR108904

37. phopshoribosylaminoimidazole synthetase (r_0855), EC 6.3.3.1, 6.3.4.13
   5'-phosphoribosyl-N-formylglycineamidine + ATP → 5'-phosphoribosyl-5-aminoimidazole + ADP + H+ + phosphate  (cytoplasm)
   Genes: ADE57 [YGL234W]
   KEGG R04208; MetaNetX MNXR139261
   Note: MetaNetX ID curated (PR #220) | alternative MetaNetX ID MNXR108734 (PR #220) | model.S(601,678) curated (PR #222)

38. phosphoribosylaminoimidazole-carboxylase (r_0911), EC 4.1.1.21
   5'-phosphoribosyl-5-aminoimidazole + CO2 → H+ + phosphoribosyl-carboxy-aminoimidazole  (cytoplasm)
   Genes: ADE2 [YOR128C]
   KEGG R04209; MetaNetX MNXR108735
   Note: alternative MetaNetX ID MNXR136160 (PR #220) | KEGG ID curated (PR #220) | alternative KEGG ID "R07404, R7405" (PR #220) | model.S(288,700) curated (PR #222) | model.S(324,700) curated (PR #222) | model.S(610,700) curated (PR #222) | model.S(1035,700) curated (PR #222)

39. phosphoribosyl amino imidazolesuccinocarbozamide synthetase (r_0908), EC 6.3.2.6
   ATP + L-aspartate + phosphoribosyl-carboxy-aminoimidazole → 5'-phosphoribosyl-4-(N-succinocarboxamide)-5-aminoimidazole + ADP + 2 H+ + phosphate  (cytoplasm)
   Genes: ADE1 [YAR015W]
   KEGG R04591; MetaNetX MNXR108987
   Note: model.S(601,697) curated (PR #222)

40. adenylosuccinate lyase (AICAR) (r_0151), EC 4.3.2.2
   5'-phosphoribosyl-4-(N-succinocarboxamide)-5-aminoimidazole → AICAR + fumarate  (cytoplasm)
   Genes: ADE13 [YLR359W]
   KEGG R04559; MetaNetX MNXR108966

41. phosphoribosylaminoimidazolecarboxamide formyltransferase (r_0912), EC 2.1.2.3, 3.5.4.10
   10-formyl-THF + AICAR ⇌ phosphoribosyl-formamido-carboxamide + THF  (cytoplasm)
   Genes: ADE16 [YLR028C] or ADE17 [YMR120C]
   KEGG R04560; MetaNetX MNXR95639

42. guanosine phosphorylase (r_0950), EC 2.4.2.1
   guanosine + phosphate ⇌ alpha-D-ribose 1-phosphate(2-) + guanine  (mitochondrion)
   Genes: PNP1 [YLR209C]
   Evidence: PMID 23670538
   KEGG R02147; MetaNetX MNXR103345

43. ribonucleoside-triphosphate reductase (ATP) (r_0970)
   ATP + H+ + TRX1 → dATP + H2O + TRX1 disulphide  (cytoplasm)
   Genes: TRX2 [YGR209C]
   KEGG R02014; MetaNetX MNXR104070
   Note: alternative MetaNetX ID MNXR137376 (PR #220) | model.S(601,741) curated (PR #222)

44. ribonucleoside-triphosphate reductase (GTP) (r_0972)
   GTP + H+ + TRX1 → dGTP + H2O + TRX1 disulphide  (cytoplasm)
   Genes: TRX2 [YGR209C]
   KEGG R02020; MetaNetX MNXR104073
   Note: alternative MetaNetX ID MNXR137377 (PR #220) | model.S(601,743) curated (PR #222)

45. nucleoside-triphosphatase (dGTP) (r_1975)
   dGTP + H2O → dGDP + H+ + phosphate  (cytoplasm)
   MetaNetX MNXR102044

46. deoxyguanylate kinase (dGMP:ATP) (r_0330), EC 2.7.4.8
   ATP + dGMP ⇌ ADP + dGDP  (cytoplasm)
   Genes: GUK1 [YDR454C]
   KEGG R02090; MetaNetX MNXR97320

47. nucleoside diphosphate kinase (r_0798), EC 2.7.4.6
   ATP + dGDP → ADP + dGTP  (cytoplasm)
   Genes: YNK1 [YKL067W]
   KEGG R01857; MetaNetX MNXR96118

48. nucleoside-diphosphatase (dGDP) (r_1974)
   dGDP + H2O → dGMP + H+ + phosphate  (cytoplasm)
   MetaNetX MNXR101929

49. 5'-nucleotidase (dGMP) (r_1616)
   dGMP + H2O → 2'-deoxyguanosine + phosphate  (cytoplasm)
   Genes: YGK1 [YGL101W] or YBR242W
   KEGG R01968; MetaNetX MNXR102038

50. ribonucleotide reductase (r_0974), EC 1.17.4.1
   ADP + H+ + TRX1 → dADP + H2O + TRX1 disulphide  (cytoplasm)
   Genes: RNR1 [YER070W] or RNR4 [YGR180C] or RNR3 [YIL066C] or RNR2 [YJL026W]
   KEGG R02017; MetaNetX MNXR104060
   Note: alternative MetaNetX ID MNXR137337 (PR #220) | model.S(601,745) curated (PR #222)

51. ribonucleotide reductase (r_0975), EC 1.17.4.1
   ADP + H+ + TRX1 → dADP + H2O + TRX1 disulphide  (nucleus)
   Genes: RNR1 [YER070W] or RNR4 [YGR180C] or RNR3 [YIL066C] or RNR2 [YJL026W]
   KEGG R02017; MetaNetX MNXR104060
   Note: alternative MetaNetX ID MNXR137337 (PR #220) | model.S(607,746) curated (PR #222)

52. ribonucleotide reductase (r_0978), EC 1.17.4.1
   GDP + H+ + TRX1 → dGDP + H2O + TRX1 disulphide  (cytoplasm)
   Genes: RNR1 [YER070W] or RNR4 [YGR180C] or RNR3 [YIL066C] or RNR2 [YJL026W]
   KEGG R02019; MetaNetX MNXR104062
   Note: alternative MetaNetX ID MNXR137338 (PR #220) | model.S(601,749) curated (PR #222)

53. ribonucleotide reductase (r_0979), EC 1.17.4.1
   GDP + H+ + TRX1 → dGDP + H2O + TRX1 disulphide  (nucleus)
   Genes: RNR1 [YER070W] or RNR4 [YGR180C] or RNR3 [YIL066C] or RNR2 [YJL026W]
   KEGG R02019; MetaNetX MNXR104062
   Note: alternative MetaNetX ID MNXR137338 (PR #220) | model.S(607,750) curated (PR #222)

54. 5'-nucleotidase (AMP) (r_1613)
   AMP + H2O → adenosine + phosphate  (cytoplasm)
   KEGG R00183; MetaNetX MNXR102037

55. adenosine kinase (r_0142), EC 2.7.1.20
   adenosine + ATP → ADP + AMP + H+  (cytoplasm)
   Genes: ADO1 [YJR105W]
   KEGG R00185; MetaNetX MNXR95456

56. 5'-nucleotidase (dAMP) (r_1614)
   dAMP + H2O → 2'-deoxyadenosine + phosphate  (cytoplasm)
   Genes: YGK1 [YGL101W] or YBR242W
   KEGG R02088; MetaNetX MNXR102036

57. ATP deamination (r_1722)
   ATP + H+ + H2O → ammonium + ITP  (cytoplasm)
   KEGG R00088; MetaNetX MNXR96130

58. ADP deamination (r_1724)
   ADP + H+ + H2O → ammonium + IDP  (cytoplasm)
   KEGG R00123; MetaNetX MNXR106399

59. nucleoside diphosphate kinase (r_0801), EC 2.7.4.6
   ATP + IDP → ADP + ITP  (cytoplasm)
   Genes: YNK1 [YKL067W]
   KEGG R00722; MetaNetX MNXR101941

60. insosine kinase (r_1850)
   ATP + inosine → ADP + H+ + IMP  (cytoplasm)
   KEGG R01131; MetaNetX MNXR100845

61. ADP-ribose pyrophosphatase (EC 3.6.1.13) (ADP-ribose diphosphatase) (ADP-ribose phosphohydrolase) (Adenosine diphosphoribose pyrophosphatase) (ADPR-PPase) (r_4160)
   H2O + ADP-ribose ⇌ AMP + 2 H+ + D-ribofuranose 5-phosphate  (cytoplasm)
   Genes: YSA1 [YBR111C]
   Note: added after new annotation (PR #142)

62. Polyphosphate phosphohydrolase (r_4333), EC 3.6.1.10, 3.6.1.-, 3.6.1.11
   H2O + polyphosphate ⇌ H+ + 2 phosphate  (cytoplasm)
   Genes: PPX1 [YHR201C] or PPN1 [YDR452W]
   KEGG R03042; MetaNetX MNXR107906
   Note: added after new annotation (PR #142)

63. alkaline phosphatase (r_4345), EC 3.1.3.-
   H2O + guanosine 2'-monophosphate → guanosine + phosphate  (cytoplasm)
   MetaNetX MNXR118732
   Note: added after the Biolog update (PR #149); metacyc:RXN-14512;guanosine 2'-monophosphate_P Source

64. Guanosine 3'-phosphate phosphohydrolase (r_4347), EC 3.1.3.6
   H2O + 3'-GMP → guanosine + phosphate  (cytoplasm)
   KEGG R02148; MetaNetX MNXR94936
   Note: added after the Biolog update (PR #149); rhea:27862;3'-GMP_P Source

65. adenosine 3'-phosphate phosphohydrolase (r_4376), EC 3.1.3.6
   H2O + 3'-AMP → adenosine + phosphate  (cytoplasm)
   KEGG R01562; MetaNetX MNXR94935
   Note: added after the Biolog update (PR #149); rhea:27898;3'-AMP_P Source

66. Triphosphate phosphohydrolase (r_4403), EC 3.6.1.25
   H2O + triphosphate → diphosphate + phosphate  (cytoplasm)
   Genes: PPX1 [YHR201C] or PPN1 [YDR452W]
   KEGG R00138; MetaNetX MNXR103069
   Note: added after the Biolog update (PR #149); rhea:14157;triphosphate_P Source

67. alkaline phosphatase (r_4495), EC 3.1.3.-
   adenosine 2'-phosphate + H2O → adenosine + phosphate  (cytoplasm)
   MetaNetX MNXR118733
   Note: added after the Biolog update (PR #149); rhea:37343;adenosine 2'-phosphate_P Source

68. guanylate cyclase (r_4766), EC 4.6.1.2
   GTP → 3',5'-cyclic GMP + diphosphate  (cytoplasm)
   Genes: CYR1 [YJL005W]
   Rhea 13665; KEGG R00434; MetaNetX MNXR189648
   Note: New rxns from databases curation (PR #304)

Genes: PDE1, PDE2, ADE6, APT2, APT1, ADO1, AMD1, CYR1, FAP7, ADK1, ADE13, ADE12, APA2, APA1, GUK1, ADE8, GUA1, GUD1, IMD2, IMD3, IMD4, ADE16, ADE17, YNK1, FUN12, DNM1, YND1, GDA1, ADE57, ADE1, ADE2, ADE4, PNP1, TRX2, RNR1, RNR4, RNR3, RNR2, YGK1, YBR242W, PHM8, YSA1, PPX1, PPN1